CoA synthesis in Enterococcus faecalis UAA409
Subsystem of AGORA2 Enterococcus faecalis UAA409, a genome-scale metabolic model of Enterococcus faecalis UAA409, version 2.01. It holds 11 reactions and 12 genes.

- apoprotein + CoA -> acyl carrier protein + H+ + adenosine 3,5-bismonophosphate(4-) in the cytosol. acyl-carrier protein synthase (EC 2.7.8.7), encoded by UIU_RS06455.
- 3-methyl-2-oxobutanoate + H2O + 5,10-Methylenetetrahydrofolate -> 2-Dehydropantoate + 5,6,7,8-Tetrahydrofolate in the cytosol. 3-methyl-2-oxobutanoate hydroxymethyltransferase (EC 2.1.2.11), encoded by 1158637.3.1566.peg.
- 2-Dehydropantoate + H+ + NADPH -> NADP+ + (R)-Pantoate in the cytosol. 2-dehydropantoate 2-reductase (EC 1.1.1.169), encoded by 1158637.3.1393.peg or 1158637.3.1990.peg or 1158637.3.2380.peg.
- beta-alanine + ATP + (R)-Pantoate -> AMP + H+ + (R)-Pantothenate + Diphosphate in the cytosol. pantothenate synthase (EC 6.3.2.1), encoded by 1158637.3.1565.peg.
- ATP + (R)-Pantothenate -> D-4-Phosphopantothenate + ADP + H+ in the cytosol. Pantothenate Kinase (EC 2.7.1.33), encoded by 1158637.3.2633_7.peg.
- D-4-Phosphopantothenate + ATP + L-cysteine -> N-((R)-4-Phosphopantothenoyl)-L-cysteine + AMP + H+ + Diphosphate in the cytosol. Phosphopantothenate-Cysteine Ligase (EC 6.3.2.-, 6.3.2.5), encoded by UIU_RS14280.
- N-((R)-4-Phosphopantothenoyl)-L-cysteine + H+ -> CO2 + Pantetheine 4-phosphate in the cytosol. Phosphopantothenoylcysteine Decarboxylase (EC 4.1.1.36), encoded by 1158637.3.2149.peg.
- ATP + H+ + Pantetheine 4-phosphate -> Dephospho-CoA + Diphosphate in the cytosol. Phosphopantetheine Adenylyltransferase (Ec 2.7.7.3), encoded by 1158637.3.1996_15.peg.
- ATP + Dephospho-CoA -> ADP + CoA + H+ in the cytosol. Dephospho Coenzyme A Kinase (EC 2.7.1.24), encoded by 1158637.3.635_12.peg.
- ATP + pantetheine <-> ADP + H+ + Pantetheine 4-phosphate in the cytosol. ATP:Pantothenate 4-Phosphotransferase (EC 2.7.1.33), encoded by 1158637.3.2633_7.peg.
- D-4-Phosphopantothenate + CTP + L-cysteine -> N-((R)-4-Phosphopantothenoyl)-L-cysteine + CMP + H+ + Diphosphate in the cytosol. (R)-4-Phosphopantothenate:L-Cysteine Ligase Ec:6.3.2.5, encoded by 1158637.3.2148.peg.